One subsystem of AGORA2 Helicobacter pylori Hp H 11, a genome-scale metabolic model of Helicobacter pylori Hp H 11, version 2.01: 4 reactions and 2 genes.
Reactions are grouped by the subsystem they have in other AGORA2 strains.

- Coniferaldehyde + H2O + NADP+ ⇌ Ferulate + 2 H+ + NADPH in the cytoplasm. Coniferyl aldehyde:NADP oxidoreductase, encoded by WP_000418377.1 or AYS41_RS02295.
- Coniferaldehyde + H2O + NAD+ ⇌ Ferulate + 2 H+ + NADH in the cytoplasm. Coniferyl aldehyde:NAD oxidoreductase, encoded by AYS41_RS02295 or WP_000418377.1.
- H2O + NADP+ + Sinapaldehyde ⇌ 2 H+ + NADPH + Sinapate in the cytoplasm. sinapoyl aldehyde:NADP oxidoreductase, encoded by AYS41_RS02295 or WP_000418377.1.
- H2O + NAD+ + Sinapaldehyde ⇌ 2 H+ + NADH + Sinapate in the cytoplasm. sinapoyl aldehyde:NAD oxidoreductase, encoded by WP_000418377.1 or AYS41_RS02295.

Genes: WP_000418377.1, AYS41_RS02295

Subsystem: Phenylpropanoid biosynthesis